One subsystem of NausubeliERTm6 (maureencarey/paradigm), a genome-scale metabolic model of an organism or community that the file does not name: 44 reactions and 21 genes.
The model file names no subsystems; reactions are grouped by the subsystem or pathway that their identifiers have in BiGG, VMH, KEGG or MetaCyc, so a group may be only a fragment of its pathway.

reaction | equation | compartment | EC | gene rule | PMID
Adenosine kinase | Adenosine + ATP => ADP + AMP + H+ | cytosol | 2.7.1.20, 2.7.1.74 | NESG_00015-t26_1-p1 or NESG_01190-t26_1-p1 | -
Deoxyadenylate kinase | ATP + DAMP => ADP + DADP | cytosol | 2.7.4.11, 2.7.4.3, 2.7.4.13 | (NESG_01190-t26_1-p1 and NESG_01190-t26_1-p1) or NESG_00282-t26_1-p1 or NESG_00888-t26_1-p1 or NESG_01190-t26_1-p1 | -
Nucleoside-diphosphate kinase (ATP:dADP) | ATP + DADP => ADP + DATP | cytosol | 2.7.4.6 | NESG_01190-t26_1-p1 or NESG_02297-t26_1-p1 | -
Nucleoside-triphosphatase (GTP) | GTP + H2O => GDP + H+ + Phosphate | cytosol | 3.6.1.5, 3.6.5.1, 3.6.5.3, 3.6.5.6, 3.6.5.2, 3.6.5.4, 3.6.1.15, 3.6.5.5 | NESG_00516-t26_1-p1 or NESG_01606-t26_1-p1 | -
Nucleoside triphosphate pyrophosphorylase (xtp) | H2O + XTP => H+ + Diphosphate + Xanthosine 5'-phosphate | cytosol | 3.6.1.66, 3.6.1.- | NESG_00516-t26_1-p1 | -
Adentylate kinase (GTP) | AMP + GTP => ADP + GDP | cytosol | 2.7.4.10, 2.7.4.4 | NESG_00903-t26_1-p1 or NESG_01190-t26_1-p1 | -
Adenylate cyclase | ATP => CAMP + Diphosphate | cytosol | 4.6.1.1 | NESG_00213-t26_1-p1 | -
AMP nucleosidase | AMP + H2O => Adenine + Alpha-D-Ribose 5-phosphate | cytosol | 3.2.2.4 | NESG_00299-t26_1-p1 | -
Ap4A synthetase | 2 ATP + H+ => P1,P4-Bis(5'-adenosyl) tetraphosphate + Diphosphate | cytosol | 2.7.7 | NESG_00139-t26_1-p1 or NESG_01919-t26_1-p1 | -
Cytosine deaminase | Cytosine + H2O + H+ => Ammonium + Uracil | cytosol | 3.5.4.1 | NESG_02054-t26_1-p1 | -
Nucleoside-diphosphate kinase (ATP:GDP) | ATP + GDP => ADP + GTP | cytosol | 2.7.4.6 | NESG_01190-t26_1-p1 or NESG_02297-t26_1-p1 | -
Nucleoside-diphosphate kinase (ATP:UDP) | ATP + UDP => ADP + UTP | cytosol | 2.7.4.6 | NESG_01190-t26_1-p1 or NESG_02297-t26_1-p1 | -
Nucleoside triphosphate pyrophosphorylase (utp) | H2O + UTP => H+ + Diphosphate + UMP | cytosol | 3.6.1.8, 3.6.1.9 | NESG_00516-t26_1-p1 | -
UMP kinase | ATP + UMP => ADP + UDP | cytosol | 2.7.4.22, 2.7.4.14, 2.7.4.4 | NESG_00619-t26_1-p1 | -
Ribonucleoside-diphosphate reductase (GDP) | GDP + Reduced thioredoxin => DGDP + H2O + Oxidized thioredoxin | cytosol | 1.17.4.1 | (NESG_01324-t26_1-p1 and NESG_01927-t26_1-p1) or NESG_01324-t26_1-p1 or NESG_01927-t26_1-p1 | -
Nucleoside-diphosphate kinase (ATP:dGDP) | ATP + DGDP => ADP + DGTP | cytosol | 2.7.4.6 | NESG_01190-t26_1-p1 or NESG_02297-t26_1-p1 | -
Nucleoside triphosphate pyrophosphorylase (dgtp) | DGTP + H2O => DGMP + H+ + Diphosphate | cytosol | 3.6.1.9, 3.6.1.-, 3.6.1.19 | NESG_00516-t26_1-p1 | -
Deoxyguanylate kinase (dGMP:ATP) | ATP + DGMP => ADP + DGDP | cytosol | 2.7.4.13, 2.7.4.12, 2.7.4.8 | NESG_00903-t26_1-p1 | -
Nucleoside triphosphatase  dGTP | DGTP + H2O => DGDP + H+ + Phosphate | cytosol | 3.6.1.15 | NESG_00516-t26_1-p1 | -
Nucleoside diphosphatase  GDP | GDP + H2O => GMP + H+ + Phosphate | cytosol | 3.6.1.42, 3.6.1.5, 3.6.1.6 | NESG_01606-t26_1-p1 | -
Guanylate kinase (GMP:ATP) | ATP + GMP => ADP + GDP | cytosol | 2.7.4.8 | NESG_00903-t26_1-p1 | -
Adenylate kinase | AMP + ATP => 2 ADP | cytosol | 2.7.4.3 | NESG_00888-t26_1-p1 or NESG_01190-t26_1-p1 | -
Adentylate kinase (ITP) | AMP + ITP => ADP + IDP | cytosol | - | NESG_01190-t26_1-p1 | -
Cytidylate kinase (CMP) | ATP + CMP => ADP + CDP | cytosol | 2.7.4.25, 2.7.4.14 | NESG_00619-t26_1-p1 | -
Nucleoside-diphosphate kinase (ATP:CDP) | ATP + CDP => ADP + CTP | cytosol | 2.7.4.6 | NESG_01190-t26_1-p1 or NESG_02297-t26_1-p1 | -
Nucleoside-triphosphatase (CTP) | CTP + H2O => CDP + H+ + Phosphate | cytosol | 3.6.1.5, 3.6.1.15 | NESG_00516-t26_1-p1 or NESG_01606-t26_1-p1 | -
Ribonucleoside-diphosphate reductase (CDP) | CDP + Reduced thioredoxin => DCDP + H2O + Oxidized thioredoxin | cytosol | 1.17.4.1 | (NESG_01324-t26_1-p1 and NESG_01927-t26_1-p1) or NESG_01324-t26_1-p1 or NESG_01927-t26_1-p1 | -
Nucleoside-diphosphate kinase (ATP:dCDP) | ATP + DCDP => ADP + DCTP | cytosol | 2.7.4.6 | NESG_01190-t26_1-p1 or NESG_02297-t26_1-p1 | -
DCTP deaminase | DCTP + H2O + H+ => DUTP + Ammonium | cytosol | 3.5.4.13 | NESG_01242-t26_1-p1 | -
DUTP diphosphatase | DUTP + H2O => DUMP + H+ + Diphosphate | cytosol | 3.6.1.23, 3.6.1.9, 3.6.1.- | NESG_00516-t26_1-p1 or NESG_02108-t26_1-p1 | -
Uridylate kinase (dUMP) | ATP + DUMP => ADP + DUDP | cytosol | 2.7.4.9, 2.7.4.13, 2.7.4.4 | NESG_00619-t26_1-p1 | -
Nucleoside-diphosphate kinase (ATP:dUDP) | ATP + DUDP => ADP + DUTP | cytosol | 2.7.4.6 | NESG_01190-t26_1-p1 or NESG_02297-t26_1-p1 | -
Thymidylate synthase | DUMP + 5,10-Methylenetetrahydrofolate => 7,8-Dihydrofolate + DTMP | cytosol | 2.1.1.45 | NESG_01149-t26_1-p1 | -
DTMP kinase | ATP + DTMP => ADP + DTDP | cytosol | 2.7.4.9, 2.7.4.13, 2.7.4.12 | NESG_00602-t26_1-p1 | -
Nucleoside-diphosphate kinase (ATP:dTDP) | ATP + DTDP => ADP + DTTP | cytosol | 2.7.4.6 | NESG_01190-t26_1-p1 or NESG_02297-t26_1-p1 | -
CDP phosphohydrolase | CDP + H2O => CMP + H+ + Phosphate | cytosol | 3.6.1.5, 3.6.1.6 | NESG_01606-t26_1-p1 | -
Cytidylate kinase (dCMP) | ATP + DCMP => ADP + DCDP | cytosol | 2.7.4.25, 2.7.4.13, 2.7.4.14 | NESG_00619-t26_1-p1 | -
Nucleoside triphosphate pyrophosphorylase (gtp) | GTP + H2O => GMP + H+ + Diphosphate | cytosol | 3.6.1.8, 3.6.1.9, 3.6.1.- | NESG_00516-t26_1-p1 | -
Nucleoside triphosphate pyrophosphorylase (itp) | H2O + ITP => H+ + IMP + Diphosphate | cytosol | 3.6.1.8, 3.6.1.9, 3.6.1.- | NESG_00516-t26_1-p1 | -
Ribonucleoside-diphosphate reductase (ADP) | ADP + Reduced thioredoxin => DADP + H2O + Oxidized thioredoxin | cytosol | 1.17.4.1 | (NESG_01324-t26_1-p1 and NESG_01927-t26_1-p1) or NESG_01324-t26_1-p1 or NESG_01927-t26_1-p1 | -
Ribonucleoside-diphosphate reductase (UDP) | Reduced thioredoxin + UDP => DUDP + H2O + Oxidized thioredoxin | cytosol | 1.17.4.1 | (NESG_01324-t26_1-p1 and NESG_01927-t26_1-p1) or NESG_01324-t26_1-p1 or NESG_01927-t26_1-p1 | -
Nucleoside diphosphatase  ADP | ADP + H2O => AMP + H+ + Phosphate | cytosol | 3.6.1.5 | NESG_01606-t26_1-p1 | -
Nucleoside diphosphatase  UDP | H2O + UDP => H+ + Phosphate + UMP | cytosol | 3.6.1.5, 3.6.1.6 | NESG_01606-t26_1-p1 | -
Pyruvate kinase(3) | GDP + H+ + Phosphoenolpyruvate => GTP + Pyruvate | cytosol | 2.7.1.40 | NESG_01457-t26_1-p1 | -

Subsystem: Nucleotide Salvage Pathway